AGORA2 Staphylococcus aureus M0144: Histidine metabolism
Organism: Staphylococcus aureus M0144
17 reactions and 16 genes.

1. ATP phosphoribosyltransferase, EC 2.4.2.17
   ATP + 5-Phospho-alpha-D-ribose 1-diphosphate => Diphosphate + 1-(5-Phosphoribosyl)-ATP  (cytosol)
   Genes: 1158511.3.741_2.peg
   MetaNetX MNXR68424

2. phosphoribosyl-ATP pyrophosphatase, EC 3.6.1.31
   H2O + 1-(5-Phosphoribosyl)-ATP => H+ + Diphosphate + 1-(5-Phosphoribosyl)-AMP  (cytosol)
   Genes: 1158511.3.733_5_4.peg
   MetaNetX MNXR4426

3. phosphoribosyl-AMP cyclohydrolase, EC 3.5.4.19
   H2O + 1-(5-Phosphoribosyl)-AMP => 1-(5-Phosphoribosyl)-5-[(5-phosphoribosylamino)methylideneamino]imidazole-4-carboxamide  (cytosol)
   Genes: 1158511.3.733_5_4.peg
   MetaNetX MNXR4424

4. 1-(5-phosphoribosyl)-5-[(5-phosphoribosylamino)methylideneamino)imidazole-4-carboxamide isomerase, EC 5.3.1.16
   1-(5-Phosphoribosyl)-5-[(5-phosphoribosylamino)methylideneamino]imidazole-4-carboxamide <=> 5-[(5-phospho-1-deoxyribulos-1-ylamino)methylideneamino]-1-(5-phosphoribosyl)imidazole-4-carboxamide  (cytosol)
   Genes: 1158511.3.735_6.peg
   MetaNetX MNXR4439

5. Imidazole-glycerol-3-phosphate synthase, EC 2.4.2.-
   L-glutamine + 5-[(5-phospho-1-deoxyribulos-1-ylamino)methylideneamino]-1-(5-phosphoribosyl)imidazole-4-carboxamide => 5-Amino-1-(5-Phospho-D-ribosyl)imidazole-4-carboxamide + D-erythro-1-(Imidazol-4-yl)glycerol 3-phosphate + L-glutamate + H+  (cytosol)
   Genes: 1158511.3.736_7.peg
   MetaNetX MNXR31741

6. imidazoleglycerol-phosphate dehydratase, EC 4.2.1.19
   D-erythro-1-(Imidazol-4-yl)glycerol 3-phosphate => H2O + 3-(Imidazol-4-yl)-2-oxopropyl phosphate  (cytosol)
   Genes: 1158511.3.737_8.peg
   MetaNetX MNXR3090

7. Histidinol-phosphate aminotransferase (EC 2.6.1.9)
   2-Oxoglutarate + L-Histidinol phosphate <=> L-glutamate + 3-(Imidazol-4-yl)-2-oxopropyl phosphate  (cytosol)
   Genes: UG5_RS11350 and UG5_RS07745
   MetaNetX MNXR31722

8. histidinol-phosphatase, EC 3.1.3.15
   H2O + L-Histidinol phosphate => L-Histidinol + phosphate  (cytosol)
   MetaNetX MNXR2969

9. histidinol dehydrogenase, EC 1.1.1.23
   H2O + L-Histidinol + 2 NAD+ => 3 H+ + L-histidine + 2 NADH  (cytosol)
   Genes: 1158511.3.739_15.peg
   MetaNetX MNXR2968

10. Histidase, EC 4.3.1.3
   L-histidine => Ammonium + Urocanate  (cytosol)
   Genes: UG5_RS07960
   MetaNetX MNXR83116

11. Urocanase, EC 4.2.1.49
   H2O + Urocanate => 4-Imidazolone-5-propanoate  (cytosol)
   Genes: UG5_RS06060
   KEGG R02914; MetaNetX MNXR105150

12. Imidazolonepropionase, EC 3.5.2.7
   4-Imidazolone-5-propanoate + H2O => N-Formimidoyl-L-glutamate + H+  (cytosol)
   Genes: UG5_RS06055
   Rhea 23663; KEGG R02288; MetaNetX MNXR100896

13. formimidoylglutamase, EC 3.5.3.8
   N-Formimidoyl-L-glutamate + H2O + H+ => Formamide + L-glutamate  (cytosol)
   Genes: UG5_RS06075
   MetaNetX MNXR33152

14. L-histidinol:NAD+ oxidoreductase
   L-Histidinol + NAD+ <=> H+ + L-Histidinal + NADH  (cytosol)
   Genes: UG5_RS07750
   MetaNetX MNXR58251

15. L-histidinal:NAD+ oxidoreductase
   H2O + L-Histidinal + NAD+ => 2 H+ + L-histidine + NADH  (cytosol)
   Genes: UG5_RS07750
   MetaNetX MNXR59227

16. Imidazole Acetaldeyde Dehydrogenase, EC 1.2.1.3
   H2O + imidazole-4-acetaldehyde + NAD+ => 2 H+ + imidazol-4-ylacetate + NADH  (cytosol)
   Genes: UG5_RS04155 or UG5_RS05035
   Rhea 31062; KEGG R04065; MetaNetX MNXR95745

17. iad[c] amidohydrolase, EC 3.5.1.4
   H2O + Indole-3-acetamide => indole-3-acetate + Ammonium  (cytosol)
   Genes: UG5_RS04580
   MetaNetX MNXR81679